Cardiolipin Biosynthesis CL(10:0/10:0/23:0/25:0) (SMP0175575, PW177267)

Organism: Homo sapiens
Category: Metabolic

Description
Cardiolipin (CL) is an important component of the inner mitochondrial membrane where it constitutes about 20% of the total lipid composition. It is essential for the optimal function of numerous enzymes that are involved in mitochondrial energy metabolism (Wikipedia). Cardiolipin biosynthesis occurs mainly in the mitochondria, but there also exists an alternative synthesis route for CDP-diacylglycerol that takes place in the endoplasmic reticulum. This second route may supplement this pathway. All membrane-localized enzymes are coloured dark green in the image. First, dihydroxyacetone phosphate (or glycerone phosphate) from glycolysis is used by the cytosolic enzyme glycerol-3-phosphate dehydrogenase [NAD(+)] to synthesize sn-glycerol 3-phosphate. Second, the mitochondrial outer membrane enzyme glycerol-3-phosphate acyltransferase esterifies an acyl-group to the sn-1 position of sn-glycerol 3-phosphate to form 1-acyl-sn-glycerol 3-phosphate (lysophosphatidic acid or LPA). Third, the enzyme 1-acyl-sn-glycerol-3-phosphate acyltransferase converts LPA into phosphatidic acid (PA or 1,2-diacyl-sn-glycerol 3-phosphate) by esterifying an acyl-group to the sn-2 position of the glycerol backbone. PA is then transferred to the inner mitochondrial membrane to continue cardiolipin synthesis. Fourth, magnesium-dependent phosphatidate cytidylyltransferase catalyzes the conversion of PA into CDP-diacylglycerol. Fifth, CDP-diacylglycerol--glycerol-3-phosphate 3-phosphatidyltransferase synthesizes phosphatidylglycerophosphate (PGP). Sixth, phosphatidylglycerophosphatase and protein-tyrosine phosphatase dephosphorylates PGP to form phosphatidylglycerol (PG). Last, cardiolipin synthase catalyzes the synthesis of cardiolipin by transferring a phosphatidyl group from a second CDP-diacylglycerol to PG. It requires a divalent metal cation cofactor.

References
PMID 16678169, PMID 21173190, PMID 22409430, PMID 16460752, PMID 24549054, PMID 7772607, PMID 14702039, PMID 17974005